Streptomycin biosynthesis in Isosphaera pallida (strain ATCC 43644 / DSM 9630 / IS1B)
Subsystem of Path2Models BMID000000140640, a genome-scale metabolic model of Isosphaera pallida (strain ATCC 43644 / DSM 9630 / IS1B). It holds 7 reactions and 19 genes.
The model assigns no subsystems; reactions are grouped by the KEGG pathway of their KEGG reaction, so a group may be only a fragment of its pathway. Arrows are two-way because the pipeline did not curate directions.

1. ATP:D-glucose 6-phosphotransferase, EC 2.7.1.1, 2.7.1.2
   H(+) + beta-D-glucose 6-phosphate(2-) + ADP <-> ATP + D-glucopyranose  (intracellular)
   Genes: Isop_0741 or Isop_0829 or Isop_2979

2. dTDP-6-deoxy-L-talose:NADP+ 4-oxidoreductase, EC 1.1.1.133, 1.1.1.134
   H(+) + dTDP-4-dehydro-6-deoxy-L-mannose(2-) + NADPH <-> NADP(+) + dTDP-6-deoxy-beta-L-mannose  (intracellular)
   Genes: Isop_2639 or Isop_3015 or MetaCyc_GI5T_3061_MONOMER

3. dTDP-4-dehydro-6-deoxy-D-glucose 3,5-epimerase, EC 5.1.3.13
   dTDP-4-dehydro-6-deoxy-L-mannose(2-) <-> dTDP-4-dehydro-6-deoxy-alpha-D-glucose  (intracellular)
   Genes: Isop_1452 or MetaCyc_GI5T_1469_MONOMER

4. dTDPglucose 4,6-hydro-lyase, EC 4.2.1.46
   H2O + dTDP-4-dehydro-6-deoxy-alpha-D-glucose <-> dTDP-alpha-D-glucose  (intracellular)
   Genes: Isop_1450 or Isop_2272 or MetaCyc_GI5T_1467_MONOMER

5. dTTP:alpha-D-glucose-1-phosphate thymidylyltransferase, EC 2.7.7.24, 2.7.7.33
   H(+) + diphosphate(3-) + dTDP-alpha-D-glucose <-> H(+) + dTTP(3-) + alpha-D-glucose 1-phosphate(2-)  (intracellular)
   Genes: Isop_1451 or MetaCyc_GI5T_1468_MONOMER

6. 1D-myo-inositol-3-phosphate lyase (isomerizing), EC 5.5.1.4
   beta-D-glucose 6-phosphate(2-) <-> 1D-myo-inositol 3-phosphate(2-)  (intracellular)

7. 1D-myo-Inositol 3-phosphate phosphohydrolase, EC 3.1.3.25
   H2O + 1D-myo-inositol 3-phosphate(2-) <-> myo-inositol + phosphate  (intracellular)
   Genes: Isop_0497 or Isop_0533 or MetaCyc_GI5T_3805_MONOMER or MetaCyc_GI5T_504_MONOMER or MetaCyc_GI5T_541_MONOMER or MetaCyc_GI5T_1135_MONOMER